Nitrogen metabolism in Rahnella aquatilis HX2
Subsystem of EMBL GEMs Rahnella aquatilis HX2, a genome-scale metabolic model of Rahnella aquatilis HX2. It holds 10 reactions and 9 genes.
The model file names no subsystems; reactions are grouped by the subsystem or pathway that their identifiers have in BiGG, VMH, KEGG or MetaCyc, so a group may be only a fragment of its pathway.

1. 4-(2-Aminoethyl)-1,2-benzenediol:oxygen oxidoreductase(deaminating)(flavin-containing), EC 1.4.99.4
   Dopamine + H2O + O2 => 3,4-Dihydroxyphenylacetaldehyde + Hydrogen peroxide + Ammonium  (periplasm)

2. Allantoinase, EC 3.5.2.5
   Allantoin + H2O => Allantoate + H+  (cytosol)
   Genes: WP_013574257.1 or WP_014411522.1

3. Carbamate kinase, EC 2.7.2.2
   ATP + CO2 + Ammonium <=> ADP + Carbamoyl phosphate + 2 H+  (cytosol)
   Genes: WP_013573653.1 or WP_013577166.1

4. Nitrous oxide reductase (nadh), EC 1.7.99.6
   H+ + Nitrous oxide + NADH => H2O + NAD+ + Nitrogen  (cytosol)
   Genes: WP_013574764.1

5. Nitric oxide dioxygenase, EC 1.14.12.17
   NADH + 2 Nitric oxide + 2 O2 => H+ + NAD+ + 2 Nitrate  (cytosol)
   Genes: WP_013574355.1

6. Ferredoxin-nitrate reductase, EC 1.7.7.2
   2 H+ + Nitrate + 2 Reduced ferredoxin => H2O + Nitrite + 2 Oxidized ferredoxin  (cytosol)
   Genes: WP_013575694.1

7. Nitric oxide dioxygenase, EC 1.14.12.17
   NADPH + 2 Nitric oxide + 2 O2 => H+ + NADP+ + 2 Nitrate  (cytosol)
   Genes: WP_013574355.1

8. Phenethylamine oxidase, EC 1.4.3.6
   H2O + O2 + Phenethylamine => Hydrogen peroxide + Ammonium + Phenylacetaldehyde  (periplasm)

9. Tyramine:oxygen oxidoreductase(deaminating)(flavin-containing) (periplasm), EC 1.4.99.4
   H2O + O2 + Tyramine => 4-Hydroxyphenylacetaldehyde + Hydrogen peroxide + Ammonium  (periplasm)

10. Ureidoglycolate hydrolase, EC 3.5.3.19
   2 H+ + H2O + (-)-Ureidoglycolate => CO2 + Glyoxylate + 2 Ammonium  (cytosol)
   Genes: WP_013573638.1 or WP_013574267.1

Genes: WP_013574257.1, WP_014411522.1, WP_013573653.1, WP_013577166.1, WP_013574764.1, WP_013575694.1, WP_013574355.1, WP_013573638.1, WP_013574267.1